One subsystem of AGORA2 Gordonia terrae C 6, a genome-scale metabolic model of Gordonia terrae C 6, version 2.01: 13 reactions and 14 genes.
Reactions are grouped by the subsystem they have in other AGORA2 strains.

- ATP + L-fucose => ADP + L-Fucose 1-phosphate + H+ in the cytoplasm. Fucokinase (EC 2.7.1.52), encoded by g.31992.CDS.492.
- D-Mannitol 1-phosphate + NAD+ <=> D-Fructose 6-phosphate + H+ + NADH in the cytoplasm. mannitol-1-phosphate 5-dehydrogenase (EC 1.1.1.17), no gene assigned.
- D-Mannose 6-phosphate <=> D-Fructose 6-phosphate in the cytoplasm. Mannose-6-Phosphate Isomerase (EC 5.3.1.8), encoded by g.31992.CDS.771 or g.31992.CDS.2483.
- D-Mannose 1-phosphate <=> D-Mannose 6-phosphate in the cytoplasm. Phosphomannomutase (EC 5.4.2.8), encoded by g.31992.CDS.206.
- L-Rhamnose <=> L-Rhamnulose in the cytoplasm. L-rhamnose isomerase (EC 5.3.1.14), encoded by g.31992.CDS.1721 or g.31992.CDS.1721.
- ATP + L-Rhamnulose => ADP + H+ + L-Rhamnulose 1-phosphate in the cytoplasm. rhamnulokinase (EC 2.7.1.5), encoded by g.31992.CDS.1930.
- L-Rhamnulose 1-phosphate <=> Dihydroxyacetone phosphate + (S)-lactaldehyde in the cytoplasm. Rhamnulose-1-phosphate aldolase (EC 4.1.2.19), encoded by g.31992.CDS.1056 and g.31992.CDS.1056.
- D-Fructose 1-phosphate <=> Dihydroxyacetone phosphate + D-Glyceraldehyde in the cytoplasm. D-Fructose 1-Phosphate D-Glyceraldehyde-3-Phosphate-Lyase (EC 4.1.2.13), encoded by g.31992.CDS.632.
- ATP + D-Glyceraldehyde => ADP + Glyceraldehyde 3-phosphate + H+ in the cytoplasm. Triokinase (EC 2.7.1.28), encoded by g.31992.CDS.493 or g.31992.CDS.697 or g.31992.CDS.2551.
- NAD+ + D-glucitol => D-Fructose + H+ + NADH in the cytoplasm. D-Sorbitol Dehydrogenase (D-Fructose Producing) (EC 1.1.1.14, 1.1.1.15), no gene assigned.
- ATP + D-Fructose => ADP + D-Fructose 6-phosphate + H+ in the cytoplasm. Hexokinase (D-Fructose:ATP) (EC 2.7.1.1, 2.7.1.4), encoded by g.31992.CDS.4134.
- ATP + D-Fructose => ADP + D-Fructose 1-phosphate + H+ in the cytoplasm. Ketohexokinase (EC 2.7.1.3), encoded by g.31992.CDS.1002.
- D-glucose <=> D-Fructose in the cytoplasm. xylose isomerase (EC 5.3.1.5), encoded by g.31992.CDS.3995.

Genes: g.31992.CDS.632, g.31992.CDS.492, g.31992.CDS.4134, g.31992.CDS.1002, g.31992.CDS.771, g.31992.CDS.2483, g.31992.CDS.206, g.31992.CDS.1721, g.31992.CDS.1930, g.31992.CDS.1056, g.31992.CDS.493, g.31992.CDS.697, g.31992.CDS.2551, g.31992.CDS.3995

Subsystem: Fructose and mannose metabolism